D-Glutamine and D-glutamate metabolism in Legionella pneumophila str. Corby
Subsystem of 400673.7 (emmamglass/PATHGENN), a genome-scale metabolic model of Legionella pneumophila str. Corby. It holds 4 reactions and 8 genes.
The model file names no subsystems; reactions are grouped by the subsystem or pathway that their identifiers have in BiGG, VMH, KEGG or MetaCyc, so a group may be only a fragment of its pathway.
The model names genes by KEGG entries, such as brad:BF49_6747. These are probably homologs, not this organism's own genes.

1. D-Glutamine amidohydrolase (rxn01153_c), EC 3.5.1.2, 3.5.1.35, 3.5.1.38
   D-Glutamine + H2O -> D-Glutamate + NH3  (cytosol)
   Genes: brad:BF49_6747 or metg:HT051_07645 or lpc:LPC_0319

2. Glutamate Racemase (rxn00193_c), EC 5.1.1.3
   L-Glutamate <-> D-Glutamate  (cytosol)
   Genes: lpc:LPC_1775

3. UDP-N-acetylmuramoyl-L-alanine:D-glutamate ligase(ADP-forming) (rxn02008_c), EC 6.3.2.9
   UDP-N-acetylmuramoyl-L-alanine + ATP + D-Glutamate -> UDP-N-acetylmuramoyl-L-alanyl-D-glutamate + ADP + Phosphate + H+  (cytosol)
   Genes: lpc:LPC_0525

4. UDP-N-acetylmuramate:L-alanine ligase (ADP-forming) (rxn02286_c), EC 6.3.2.8
   ATP + L-Alanine + UDP-MurNAc -> UDP-N-acetylmuramoyl-L-alanine + ADP + Phosphate + H+  (cytosol)
   Genes: lpp:lpp2667 or mcg:GL4_0392 or aac:Aaci_1829